Chloroalkane and chloroalkene degradation in Haemophilus influenzae R2866
Subsystem of 262728.6 (emmamglass/PATHGENN), a genome-scale metabolic model of Haemophilus influenzae R2866. It holds 4 reactions and 2 genes.
The model file names no subsystems; reactions are grouped by the subsystem or pathway that their identifiers have in BiGG, VMH, KEGG or MetaCyc, so a group may be only a fragment of its pathway.
The model names genes by KEGG entries, such as dia:Dtpsy_1592. These are probably homologs, not this organism's own genes.

1. cis-1,3-Dichloropropene chlorohydrolase, EC 3.8.1.5
   cis-1,3-Dichloropropene + H2O <-> cis-3-Chloro-2-propene-1-ol + H+ + Cl-  (cytosol)
   Genes: dia:Dtpsy_1592

2. 1,2-Dichloroethane halidohydrolase, EC 3.8.1.5
   Dutch liquid + H2O <-> 2-Chloroethanol + H+ + Cl-  (cytosol)
   Genes: dia:Dtpsy_1592

3. trans-1,3-Dichloropropene chlorohydrolase, EC 3.8.1.5
   trans-1,3-Dichloropropene + H2O <-> trans-3-Chloro-2-propene-1-ol + H+ + Cl-  (cytosol)
   Genes: dia:Dtpsy_1592

4. cis-3-Chloro-2-propene-1-ol:NAD+ oxidoreductase, EC 1.1.1.1
   NAD + cis-3-Chloro-2-propene-1-ol <-> cis-3-Chloroallyl aldehyde + NADH + H+  (cytosol)
   Genes: hiz:R2866_0404

Genes: dia:Dtpsy_1592, hiz:R2866_0404